# Degradation of aromatic compounds - Betaproteobacteria bacterium UKL13-2
KEGG pathway beb01220
Organism: Betaproteobacteria bacterium UKL13-2 (Prokaryotes > Bacteria > Betaproteobacteria > unclassified Betaproteobacteria)
Derived from the reference map by orthology, which does not show that the pathway is active here.
Class: Pathway map

[Reactions]
* 2-Carboxy-2,5-dihydro-5-oxofuran-2-acetate => 2-Oxo-2,3-dihydrofuran-5-acetate. 2-Carboxy-2,5-dihydro-5-oxofuran-2-acetate <=> 2-Oxo-2,3-dihydrofuran-5-acetate + CO2 (R03470, EC 4.1.1.44). Catalysed by 4-carboxymuconolactone decarboxylase: AEM42_06550.
* epsilon-Caprolactone => 6-Hydroxyhexanoic acid. epsilon-Caprolactone + H2O <=> 6-Hydroxyhexanoic acid (R03751, EC 3.1.1.17). Catalysed by gluconolactonase: AEM42_02525.
